Reactions with no subsystem in an organism or community that the file does not name
Subsystem of MPB_bin_000002 (msysbio/microbetag), a genome-scale metabolic model of an organism or community that the file does not name. It holds 151 reactions and 2 genes.

1. Phosphoadenylyl selenate reductase  thioredoxin
   3'-Phosphoadenylylselenate + Reduced thioredoxin => 2 H+ + Adenosine 3',5'-bisphosphate + Selenite + Oxidized thioredoxin  (cytosol)
   Genes: MPB_bin_000002_contig_000001_795

2. AMP deaminase
   AMP + H2O => IMP + Ammonia  (cytosol)
   Genes: MPB_bin_000002_contig_000001_499

3. Metb1 (rev)
   O Acetyl L homoserine + L-Cysteine <=> Acetate + L-Cystathionine + H+  (cytosol)

4. (R)-Propane-1,2-diol exchange
   (R)-Propane-1,2-diol <=>  (extracellular space)

5. 1,4-alpha-D-glucan exchange, EC 2.4.1.161
   1,4-alpha-D-glucan <=>  (extracellular space)

6. 2 5 diketo D gluconate exchange
   2,5-diketo-D-gluconate <=>  (extracellular space)

7. Meso-2,6-Diaminoheptanedioate exchange
   Meso-2,6-Diaminoheptanedioate <=>  (extracellular space)

8. 4 Aminobenzoate exchange
   4-Aminobenzoate <=>  (extracellular space)

9. 4-Amino-5-hydroxymethyl-2-methylpyrimidin e exchange
   4-Amino-5-hydroxymethyl-2-methylpyrimidine <=>  (extracellular space)

10. 4-Hydroxy-benzyl alcohol exchange
   4-Hydroxy-benzyl alcohol <=>  (extracellular space)

11. EX_5drib_e
   5'-deoxyribose <=>  (extracellular space)

12. 5 Methylcytosine exchange
   5-Methylcytosine <=>  (extracellular space)

13. EX_5mdru1p_e
   5-Methylthio-5-deoxy-D-ribulose 1-phosphate <=>  (extracellular space)

14. R  3 Hydroxydodecanoic acid exchange
   3 Hydroxydodecanoic acid <=>  (extracellular space)

15. R  3 Hydroxyhexadecanoic acid exchange
   3 Hydroxyhexadecanoic acid <=>  (extracellular space)

16. R  3 Hydroxytetradecanoic acid exchange
   3 Hydroxytetradecanoic acid <=>  (extracellular space)

17. L Arabinitol exchange
   L Arabinitol <=>  (extracellular space)

18. L Arabinitol exchange
   L Arabinitol <=>  (extracellular space)

19. Acetaldehyde exchange
   Acetaldehyde <=>  (extracellular space)

20. EX actn R LPAREN e RPAREN
   R Acetoin <=>  (extracellular space)

21. EX ad LPAREN e RPAREN
   Acetamide <=>  (extracellular space)

22. Ala L asp L exchange
   Ala L asp L <=>  (extracellular space)

23. Ala L glu L exchange
   Ala L glu L <=>  (extracellular space)

24. EX_ala_L_thr__L_e
   Ala-L-Thr-L <=>  (extracellular space)

25. D-Alanine exchange
   D-Alanine <=>  (extracellular space)

26. L-Alanine exchange
   L-Alanine <=>  (extracellular space)

27. Ala-gln exchange
   Ala-Gln <=>  (extracellular space)

28. Ala-His exchange
   Ala-His <=>  (extracellular space)

29. Ala-leu exchange
   Ala-Leu <=>  (extracellular space)

30. L-alanylglycine exchange
   L-alanylglycine <=>  (extracellular space)

31. AMP exchange
   AMP <=>  (extracellular space)

32. N-Acetyl-D-glucosamine(anhydrous)N-Acetylmuramic acid exchange
   N-Acetyl-D-glucosamine(anhydrous)N-Acetylmuramic acid <=>  (extracellular space)

33. L-Arginine exchange
   L-Arginine <=>  (extracellular space)

34. L-Asparagine exchange
   L-Asparagine <=>  (extracellular space)

35. Arsenite exchange
   Arsenite <=>  (extracellular space)

36. Arsenate exchange
   Arsenate <=>  (extracellular space)

37. L-Aspartate exchange
   L-Aspartate <=>  (extracellular space)

38. Benzoate exchange
   Benzoate <=>  (extracellular space)

39. Calcium exchange, EC 3.6.3.8
   Calcium <=>  (extracellular space)

40. Cellobiose exchange
   Cellobiose <=>  (extracellular space)

41. Choline exchange
   Choline <=>  (extracellular space)

42. Chorismate exchange
   Chorismate <=>  (extracellular space)

43. L-Citrulline exchange
   L-Citrulline <=>  (extracellular space)

44. Chloride exchange
   Chloride <=>  (extracellular space)

45. CMP exchange
   CMP <=>  (extracellular space)

46. CO2 exchange
   CO2 <=>  (extracellular space)

47. EX co LPAREN e RPAREN
   Carbon monoxide <=>  (extracellular space)

48. EX coa LPAREN e RPAREN
   CoA <=>  (extracellular space)

49. Co2+ exchange
   Co2+ <=>  (extracellular space)

50. Cu2+ exchange
   Copper <=>  (extracellular space)

51. Hydrogen cyanide exchange
   Hydrogen cyanide <=>  (extracellular space)

52. L-Cysteine exchange
   L-Cysteine <=>  (extracellular space)

53. EX_d23hb_e
   2,3-dihydroxybenzoate <=>  (extracellular space)

54. Decanoate (n-C10:0) exchange
   Decanoate (n-C10:0) <=>  (extracellular space)

55. Exchange of glycerone phosphate(2-)
   Dihydroxyacetone phosphate <=>  (extracellular space)

56. Deoxy D Ribose exchange
   Deoxyribose <=>  (extracellular space)

57. DTMP exchange
   DTMP <=>  (extracellular space)

58. Fe2+ exchange
   Fe2+ <=>  (extracellular space)

59. Fe3+ exchange
   Iron (Fe3+) <=>  (extracellular space)

60. Ferrypyoverdine  P putida KT2440 specific  exchange
   Ferrypyoverdine P putida KT2440 specific <=>  (extracellular space)

61. EX fol LPAREN e RPAREN
   Folate <=>  (extracellular space)

62. Fumarate exchange
   Fumarate <=>  (extracellular space)

63. Sn-Glycero-3-phosphocholine exchange
   Sn-Glycero-3-phosphocholine <=>  (extracellular space)

64. Glycerophosphoglycerol exchange
   Glycerophosphoglycerol <=>  (extracellular space)

65. Glycerophosphoserine exchange
   Glycerophosphoserine <=>  (extracellular space)

66. L-Glutamine exchange
   L-Glutamine <=>  (extracellular space)

67. L-Glutamate exchange
   L-Glutamate <=>  (extracellular space)

68. Gly asn L exchange
   Gly asn L <=>  (extracellular space)

69. Gly asp L exchange
   Gly asp L <=>  (extracellular space)

70. Gly-cys exchange
   Gly-Cys <=>  (extracellular space)

71. Glycine exchange
   Glycine <=>  (extracellular space)

72. EX_gly_gln_e
   Gly-Gln <=>  (extracellular space)

73. Gly glu L exchange
   Gly glu L <=>  (extracellular space)

74. EX_gly_leu_e
   Gly-Leu <=>  (extracellular space)

75. Gly-met exchange
   Gly-Met <=>  (extracellular space)

76. Gly-Phe exchange
   Gly-Phe <=>  (extracellular space)

77. Gly pro L exchange
   Gly pro L C7H12N2O3 <=>  (extracellular space)

78. Gly-tyr exchange
   Gly-Tyr <=>  (extracellular space)

79. Glycine betaine exchange
   Glycine betaine <=>  (extracellular space)

80. Glycerol 3-phosphate exchange
   Glycerol 3-phosphate <=>  (extracellular space)

81. Glycerol exchange
   Glycerol <=>  (extracellular space)

82. Glycolate exchange
   Glycolate <=>  (extracellular space)

83. EX_glyglygln_e
   Glycine-glycine-glutamine tripeptide <=>  (extracellular space)

84. GMP exchange
   GMP <=>  (extracellular space)

85. Guanosine exchange
   Guanosine <=>  (extracellular space)

86. Oxidized glutathione exchange
   Oxidized glutathione <=>  (extracellular space)

87. H2O exchange
   H2O <=>  (extracellular space)

88. Hydrogen sulfide exchange
   Hydrogen sulfide <=>  (extracellular space)

89. H+ exchange
   H+ <=>  (extracellular space)

90. L-Histidine exchange
   L-Histidine <=>  (extracellular space)

91. Hexanoate (n-C6:0) exchange
   Hexanoate (n-C6:0) <=>  (extracellular space)

92. Hypoxanthine exchange
   Hypoxanthine <=>  (extracellular space)

93. L-Isoleucine exchange
   L-Isoleucine <=>  (extracellular space)

94. K+ exchange
   Potassium <=>  (extracellular space)

95. L-Leucine exchange
   L-Leucine <=>  (extracellular space)

96. L-Lysine exchange
   L-Lysine <=>  (extracellular space)

97. EX_lysglugly_e
   Lysine-glutamine-glycine tripeptide <=>  (extracellular space)

98. Mannobiose (beta-1,4) exchange
   Mannobiose (beta-1,4) <=>  (extracellular space)

99. Methanol exchange
   Methanol <=>  (extracellular space)

100. Met L ala L exchange
   Met L ala L C8H16N2O3S <=>  (extracellular space)

101. D-Methionine exchange
   D-Methionine <=>  (extracellular space)

102. L-Methionine exchange
   L-Methionine <=>  (extracellular space)

103. L methionine R oxide exchange
   L methionine R oxide <=>  (extracellular space)

104. L Methionine S oxide exchange
   L Methionine S oxide <=>  (extracellular space)

105. Mg exchange
   Magnesium <=>  (extracellular space)

106. Mn2+ exchange
   Manganese <=>  (extracellular space)

107. Molybdate exchange
   Molybdate <=>  (extracellular space)

108. (2R,4S)-2-methyl-2,3,3,4-tetrahydroxytetrahydrofuran exchange
   (2R,4S)-2-methyl-2,3,3,4-tetrahydroxytetrahydrofuran <=>  (extracellular space)

109. Ammonia exchange
   Ammonium <=>  (extracellular space)

110. NMN exchange
   NMN <=>  (extracellular space)

111. Nitrate exchange
   Nitrate <=>  (extracellular space)

112. O2 exchange
   O2 <=>  (extracellular space)

113. Octadecenoate (n-C18:1) exchange
   Octadecenoate (n-C18:1) <=>  (extracellular space)

114. Octanoate (n-C8:0) exchange
   Octanoate (n-C8:0) <=>  (extracellular space)

115. Ornithine exchange
   Ornithine <=>  (extracellular space)

116. L-Phenylalanine exchange
   L-Phenylalanine <=>  (extracellular space)

117. Protoheme exchange
   Protoheme <=>  (extracellular space)

118. Phosphate exchange
   Phosphate <=>  (extracellular space)

119. Propanoyl phosphate exchange
   Propanoyl phosphate <=>  (extracellular space)

120. L-Proline exchange
   L-Proline <=>  (extracellular space)

121. EX_prohisglu_e
   Proline-histidine-glutamine tripeptide <=>  (extracellular space)

122. O-Phospho-L-serine exchange
   O-Phospho-L-serine <=>  (extracellular space)

123. Putrescine exchange
   Putrescine <=>  (extracellular space)

124. Pyridoxine exchange
   Pyridoxine <=>  (extracellular space)

125. Pyoverdine  P putida specific  exchange
   Pyoverdine P putida specific <=>  (extracellular space)

126. Quinate exchange
   Quinate <=>  (extracellular space)

127. D-Ribose exchange
   D-Ribose <=>  (extracellular space)

128. Riboflavin exchange
   Riboflavin C17H20N4O6 <=>  (extracellular space)

129. Selenate exchange
   Selenate <=>  (extracellular space)

130. L-Serine exchange
   L-Serine <=>  (extracellular space)

131. EX_serglugly_e
   Serine-glutamine-glycine tripeptide <=>  (extracellular space)

132. Selenite exchange
   Selenite <=>  (extracellular space)

133. Sulfate exchange
   Sulfate <=>  (extracellular space)

134. Spermidine exchange
   Spermidine <=>  (extracellular space)

135. Succinate exchange
   Succinate <=>  (extracellular space)

136. Taurine exchange
   Taurine <=>  (extracellular space)

137. Thiocyanate exchange
   Thiocyanate <=>  (extracellular space)

138. Tetrathionate exchange
   Tetrathionate <=>  (extracellular space)

139. Thiamin exchange
   Thiamin <=>  (extracellular space)

140. L-Threonine exchange
   L-Threonine <=>  (extracellular space)

141. EX_tmam_e
   Trimethylamine <=>  (extracellular space)

142. L-Tryptophan exchange
   L-Tryptophan <=>  (extracellular space)

143. Thiosulfate exchange
   Thiosulfate <=>  (extracellular space)

144. L-Tyrosine exchange
   L-Tyrosine <=>  (extracellular space)

145. EX_uaccg_e
   UDP-N-acetyl-3-O-(1-carboxyvinyl)-D-glucosamine <=>  (extracellular space)

146. Undecaprenyl diphosphate exchange
   Undecaprenyl diphosphate <=>  (extracellular space)

147. Undecaprenyl phosphate exchange
   Undecaprenyl phosphate <=>  (extracellular space)

148. UMP exchange
   UMP <=>  (extracellular space)

149. L-Valine exchange
   L-Valine <=>  (extracellular space)

150. Zinc exchange
   Zinc <=>  (extracellular space)

151. Biomass reaction
   0.000223 10-Formyltetrahydrofolate + 0.513689 L-Alanine + 0.000223 S-Adenosyl-L-methionine + 0.295792 L-Arginine + 0.241055 L-Asparagine + 0.241055 L-Aspartate + 54.1248 ATP + 0.005205 Calcium + 0.005205 Chloride + 0.000576 CoA + 0.0001 Co2+ + 0.133508 CTP + 0.000709 Copper + 0.09158 L-Cysteine + 0.026166 DATP + 0.027017 DCTP + 0.027017 DGTP + 0.026166 DTTP + 0.000223 FAD + 0.006715 Fe2+ + 0.007808 Iron (Fe3+) + 0.26316 L-Glutamine + 0.26316 L-Glutamate + 0.612638 Glycine + 0.215096 GTP + 48.6015 H2O + 0.094738 L-Histidine + 0.290529 L-Isoleucine + 0.195193 Potassium + 0.450531 L-Leucine + 0.343161 L-Lysine + 0.153686 L-Methionine + 0.008675 Magnesium + 0.000223 5,10-Methylenetetrahydrofolate + 0.000691 Manganese + 0.0001 Menaquinol 8 + 0.001831 NAD+ + 0.000447 NADP+ + 0.185265 L-Phenylalanine + 0.221055 L-Proline + 0.000223 Pyridoxal 5'-phosphate + 0.000223 Riboflavin C17H20N4O6 + 0.215792 L-Serine + 0.004338 Sulfate + 0.000223 5,6,7,8-Tetrahydrofolate + 0.000223 Thiamine diphosphate + 0.253687 L-Threonine + 0.056843 L-Tryptophan + 0.137896 L-Tyrosine + 0.1 Undecaprenyl-diphospho-N-acetylmuramoyl-(N-acetylglucosamine)-L-ala-D-glu-meso-2,6-diaminopimeloyl-D-ala-D-ala + 0.144104 UTP + 0.423162 L-Valine + 0.000341 Zinc => 53.95 ADP + 53.95 H+ + 53.9457 Phosphate + 0.773903 Diphosphate  (cytosol)

Genes: MPB_bin_000002_contig_000001_795, MPB_bin_000002_contig_000001_499